One subsystem of ModelinRefCondition_pqh2 (SystemsBioinformatics/cbmpy), a genome-scale metabolic model of an organism or community that the file does not name: 13 reactions.
The model file names no subsystems; reactions are grouped by the subsystem or pathway that their identifiers have in BiGG, VMH, KEGG or MetaCyc, so a group may be only a fragment of its pathway.

1. Geranylgeranyl-diphosphate_geranylgeranyl-diphosphate geranylgeranyltransferase, EC 2.5.1.32, 2.5.1.99
   2 Geranylgeranyl diphosphate => Diphosphate + Prephytoene diphosphate  (cytosol)

2. prephytoene diphosphate_geranylgeranyl-diphosphategeranylgeranyltransferase
   Prephytoene diphosphate => Diphosphate + Phytoene  (cytosol)

3. Phytoene dehydrogenase
   NAD+ + Phytoene => H+ + NADH + Phytofluene  (cytosol)

4. Phytofluene dehydrogenase(2)
   NADP+ + Phytofluene => H+ + NADPH + zeta-Carotene  (cytosol)

5. zeta-carotene desaturase
   H+ + O2 + NADPH + zeta-Carotene => 2 H2O + NADP+ + Neurosporene  (cytosol)

6. zeta-carotene desaturase(2)
   H+ + O2 + NADPH + Neurosporene => 2 H2O + NADP+ + Lycopene  (cytosol)

7. Lycopene cyclase, EC 5.5.1.19
   Lycopene => gamma-Carotene  (cytosol)

8. gamma carotene bcyclase, EC 5.5.1.19
   gamma-Carotene => beta-Carotene  (cytosol)

9. beta-carotene ketolase, EC 1.13.99, 1.14.99
   O2 + beta-Carotene => H2O + Echinenone  (cytosol)

10. beta-carotene hydroxylase
   H+ + O2 + NADPH + beta-Carotene => H2O + NADP+ + beta-Cryptoxanthin  (cytosol)

11. beta-carotene hydroxylase
   H+ + O2 + NADPH + beta-Cryptoxanthin => H2O + NADP+ + Zeaxanthin  (cytosol)

12. Phytofluene dehydrogenase
   NAD+ + Phytofluene => H+ + NADH + zeta-Carotene  (cytosol)

13. Phytoene dehydrogenase(2)
   NADP+ + Phytoene => H+ + NADPH + Phytofluene  (cytosol)

Subsystem: Carotenoid biosynthesis